AGORA2 Escherichia coli NCCP15658: Starch and sucrose metabolism
Organism: Escherichia coli NCCP15658
25 reactions and 27 genes.

1. 1,4-beta-D-Glucan glucohydrolase (BGLA), EC 3.2.1.21
   cellobiose + H2O -> 2 D-glucose  (cytosol)
   Genes: WP_000871478.1

2. beta-glucosidase (methyl-alpha-D-glucoside) (MADGBG), EC 3.2.1.21
   H2O + alpha-Methyl-D-glucoside <-> D-glucose + methanol  (cytosol)
   Genes: WP_000871478.1

3. beta-glucosidase (MBDGBG), EC 3.2.1.21
   H2O + beta-Methylglucoside <-> D-glucose + methanol  (cytosol)
   Genes: WP_000871478.1

4. Sucrose:sucrose 1F-beta-D-fructosyltransferase (S1FBFRCTSLT)
   2 Sucrose <-> 1F-beta-D-Fructosylsucrose + D-glucose  (cytosol)
   Genes: WAI_RS0105160 or WP_001301736.1

5. beta-glucoside kinase, cellobiose kinase (CELLBK)
   ATP + cellobiose -> 6-Phospho-beta-D-glucosyl-(1,4)-D-glucose + ADP + H+  (cytosol)
   Genes: WP_001116570.1 or WAI_RS0106845

6. glycogen synthase (ADPGlc) (GLCS1), EC 2.4.1.21
   ADP alpha-D-glucoside(2-) -> ADP + Glycogen + H+  (cytosol)
   Genes: WAI_RS0121050

7. glycogen phosphorylase (GLCP)
   Glycogen + phosphate -> D-Glucose 1-phosphate  (cytosol)
   Genes: WAI_RS0120975 or (WAI_RS0121045 or WP_000993447.1 or WP_000081903.1)

8. 3 phospho D glyceroyl phosphate alpha D glucose 1 phosphate 6 phosphotransferase (G16BPSi)
   3-Phospho-D-glyceroyl phosphate + D-Glucose 1-phosphate -> 3-Phospho-D-glycerate + Alpha-D-Glucose 1,6-bisphosphate  (cytosol)
   Genes: WAI_RS0124070

9. D Glucose 1 phosphate D glucose 1 phosphate 6 phosphotransferase irreversible (G1PPTi)
   2 D-Glucose 1-phosphate + H+ -> Alpha-D-Glucose 1,6-bisphosphate + D-glucose  (cytosol)
   Genes: WP_001301733.1

10. Maltodextrin phosphorylase (maltopentaose) (MLTP1), EC 2.4.1.1
   maltopentaose + phosphate <-> D-Glucose 1-phosphate + Maltotetraose  (cytosol)
   Genes: WAI_RS0120975

11. Maltodextrin phosphorylase (maltohexaose) (MLTP2), EC 2.4.1.1
   Maltohexaose + phosphate <-> D-Glucose 1-phosphate + maltopentaose  (cytosol)
   Genes: WAI_RS0120975

12. Maltodextrin phosphorylase (maltoheptaose) (MLTP3), EC 2.4.1.1
   maltoheptaose + phosphate <-> D-Glucose 1-phosphate + Maltohexaose  (cytosol)
   Genes: WAI_RS0120975

13. Amylomaltase (maltohexaose) (AMALT4), EC 2.4.1.25
   Maltose + Maltohexaose -> D-glucose + maltoheptaose  (cytosol)
   Genes: WAI_RS0120970

14. Amylomaltase (maltopentaose) (AMALT3), EC 2.4.1.25
   Maltose + maltopentaose -> D-glucose + Maltohexaose  (cytosol)
   Genes: WAI_RS0120970

15. Amylomaltase (maltotetraose) (AMALT2), EC 2.4.1.25
   Maltose + Maltotetraose -> D-glucose + maltopentaose  (cytosol)
   Genes: WAI_RS0120970

16. maltose-6-phosphate hydrolase (MALT6PH), EC 3.2.1.122
   H2O + Maltose 6-phosphate -> D-Glucose 6-phosphate + D-glucose  (cytosol)
   Genes: WAI_RS0122835

17. alpha,alpha-trehalose-phosphate synthase (UDP-forming) (TRE6PS), EC 2.4.1.15
   D-Glucose 6-phosphate + UDPglucose -> H+ + alpha,alpha-Trehalose 6-phosphate + UDP  (cytosol)
   Genes: WAI_RS0111985

18. trehalose-6-phosphate hydrolase (TRE6PH), EC 3.2.1.93
   H2O + alpha,alpha-Trehalose 6-phosphate -> D-Glucose 6-phosphate + D-glucose  (cytosol)
   Genes: WAI_RS0125905

19. trehalose-phosphatase (TRE6PP), EC 3.1.3.12
   H2O + alpha,alpha-Trehalose 6-phosphate -> phosphate + Trehalose  (cytosol)
   Genes: WAI_RS0111990

20. maltose trehalose isomerase (MTI), EC 5.4.99.16
   Trehalose <-> Maltose  (cytosol)
   Genes: WAI_RS0118590 or WP_000064252.1

21. Amylomaltase (maltotriose) (AMALT1), EC 2.4.1.25
   Maltose + maltotriose -> D-glucose + Maltotetraose  (cytosol)
   Genes: WAI_RS0120970

22. Alpha-Glucosidase (MALT), EC 3.2.1.20
   H2O + Maltose -> 2 D-glucose  (cytosol)
   Genes: (WP_000695517.1 or WP_000380861.1) or WAI_RS0102260

23. maltose O-acetyltransferase (MALTATr), EC 2.3.1.79
   Acetyl-CoA + Maltose <-> Acetyl-maltose + CoA  (cytosol)
   Genes: WP_000102553.1 or WAI_RS0102565

24. Alpha, Alpha-Trehalase (TREH), EC 3.2.1.28
   H2O + Trehalose -> 2 D-glucose  (cytosol)
   Genes: WP_000934216.1 or WAI_RS0121705

25. UDPglucose Pyrophosphohydrolase (UDPGP), EC 3.6.1.45, 3.6.1.8, 3.6.1.9
   H2O + UDPglucose -> D-Glucose 1-phosphate + 2 H+ + UMP  (cytosol)
   Genes: WAI_RS0102670

Genes: WAI_RS0120970, WP_000871478.1, WP_001116570.1, WAI_RS0106845, WAI_RS0124070, WP_001301733.1, WAI_RS0120975, WAI_RS0121045, WP_000993447.1, WP_000081903.1, WAI_RS0121050, WP_000695517.1, WP_000380861.1, WAI_RS0102260, WAI_RS0122835, WP_000102553.1, WAI_RS0102565, WAI_RS0118590, WP_000064252.1, WAI_RS0105160, WP_001301736.1, WAI_RS0125905, WAI_RS0111990, WAI_RS0111985, WP_000934216.1, WAI_RS0121705, WAI_RS0102670